# Phosphatidylethanolamine Biosynthesis PE(18:0/18:2(10E,12Z)+=O(9)) (SMP0127230)

Organism: Homo sapiens
Category: Metabolite Pathway / Metabolic

## Summary
Phosphatidylethanolamines (PE) are a class of phospholipids that incorporate a phosphoric acid headgroup into a diacylglycerol backbone. They are the second most abundant phospholipid in eukaryotic cell membranes, and contrary to phosphatidylcholine, it is concentrated with phosphatidylserine in the cell membrane's inner leaflet. In Homo sapiens, there exist two phosphatidylethanolamine biosynthesis pathways. In the visualization, all enzymes that are dark green in colour are membrane-localized. The first pathway synthesizes phosphatidylethanolamine from ethanolamine via the Kennedy pathway. First, the cytosol-localized enzyme choline/ethanolamine kinase catalyzes the conversion of choline into phosphocholine. Second, choline-phosphate cytidylyltransferase, localized to the endoplasmic reticulum membrane, catalyzes the conversion of phosphocholine to CDP-choline. Last, choline/ethanolaminephosphotransferase catalyzes phosphatidylcholine biosynthesis from CDP-choline. It requires either magnesium or manganese ions as cofactors. Phosphatidylethanolamine is also synthesized from phosphatidylserine at the mitochondrial inner membrane by phosphatidylserine decarboxylase. Phosphatidylserine, itself, is synthesized using a base-exchange reaction with phosphatidylcholine. This reaction is catalyzed by phosphatidylserine synthase which is located in the endoplasmic reticulum membrane.

## Reactions among these elements
1. Ethanolamine + Adenosine triphosphate => O-Phosphoethanolamine + Adenosine diphosphate + Hydrogen Ion; catalysed by Choline/ethanolamine kinase (CHKA)
2. Cytidine triphosphate + O-Phosphoethanolamine => Pyrophosphate + CDP-ethanolamine; catalysed by Ethanolamine-phosphate cytidylyltransferase (PCYT2)

## Proteins
Choline/ethanolamine kinase (CHKB, Q9Y259); Ethanolamine-phosphate cytidylyltransferase (PCYT2, Q99447); PhosphatidylSerine SYnthase; Choline/EthanolaminePhosphoTransferase

## Genes in the diagram
CHKA, PTDSS1, PISD, CEPT1

## Metabolites
Adenosine diphosphate; Adenosine triphosphate; Carbon dioxide; CDP-ethanolamine; Choline; Cytidine monophosphate; Cytidine triphosphate; Ethanolamine; Hydrogen Ion; L-Serine; O-Phosphoethanolamine; Phosphatidylcholine; Pyrophosphate

## References
PMID 22791820, PMID 10893425, PMID 19915674, PMID 1618328, PMID 16554811, PMID 15489334, PMID 9083101, PMID 14702039